A KEGG organism pathway
Organism: Rhodothermus marinus SG0.5JP17-172 (Prokaryotes > Bacteria > Rhodothermota > Rhodothermus)
The steps and any description are KEGG's general ones. This genome's genes are matched to them by orthology.

[Reaction sequence 1 (genes listed for only part of it)]
1. Triacylglycerol => 1,2-Diacyl-sn-glycerol. Triacylglycerol + H2O <=> 1,2-Diacyl-sn-glycerol + Fatty acid (R02250, EC 3.1.1.3). Catalysed by triacylglycerol lipase: Rhom172_1627.
2. 1,2-Diacyl-sn-glycerol => 1-Acylglycerol. 1,2-Diacyl-sn-glycerol + H2O <=> 1-Acylglycerol + Fatty acid (R02687, EC 3.1.1.3). Catalysed by triacylglycerol lipase: Rhom172_1627.
3. 1-Acylglycerol => Glycerol. Reaction R01351. No gene is listed for this step.

[Further reactions]
  1-Acyl-sn-glycerol 3-phosphate => Phosphatidate. Phosphatidate + CoA <=> 1-Acyl-sn-glycerol 3-phosphate + Acyl-CoA (R02241, EC 2.3.1.51). Catalysed by 1-acyl-sn-glycerol-3-phosphate acyltransferase: Rhom172_0564.
  Acyl phosphate + sn-Glycerol 3-phosphate => 1-Acyl-sn-glycerol 3-phosphate. Acyl phosphate + sn-Glycerol 3-phosphate <=> 1-Acyl-sn-glycerol 3-phosphate + Orthophosphate (R12241, EC 2.3.1.275). Catalysed by acyl phosphate:glycerol-3-phosphate acyltransferase: Rhom172_1313.
  Digalactosyl-diacylglycerol => 1,2-Diacyl-3-beta-D-galactosyl-sn-glycerol. Digalactosyl-diacylglycerol + H2O <=> 1,2-Diacyl-3-beta-D-galactosyl-sn-glycerol + D-Galactose (R04470, EC 3.2.1.22). Catalysed by alpha-galactosidase: Rhom172_2613.
  D-Glyceraldehyde <=> D-Glycerate. D-Glyceraldehyde + NAD+ + H2O <=> D-Glycerate + NADH + H+ (R01752, EC 1.2.1.3). Catalysed by aldehyde dehydrogenase (NAD+): Rhom172_2061.
  D-Glycerate => 2-Phospho-D-glycerate. D-Glycerate + ATP <=> 2-Phospho-D-glycerate + ADP (R08572, EC 2.7.1.165). Catalysed by glycerate 2-kinase: Rhom172_1922.
  Acyl-[acyl-carrier protein] => Acyl phosphate. Acyl-[acyl-carrier protein] + Orthophosphate <=> Acyl phosphate + Acyl-carrier protein (R12240, EC 2.3.1.274). Catalysed by phosphate acyltransferase: Rhom172_2818.

This pathway is Glycerolipid metabolism - Rhodothermus marinus SG0.5JP17-172.
KEGG pathway rmg00561
Class: Metabolism > Lipid metabolism
